Lysine biosynthesis in Acinetobacter pittii PHEA 2
Subsystem of EMBL GEMs Acinetobacter pittii PHEA 2, a genome-scale metabolic model of Acinetobacter pittii PHEA 2. It holds 3 reactions and 2 genes.
The model file names no subsystems; reactions are grouped by the subsystem or pathway that their identifiers have in BiGG, VMH, KEGG or MetaCyc, so a group may be only a fragment of its pathway.

- Acetyl-CoA + H2O + 2,3,4,5-Tetrahydrodipicolinate => Coenzyme A + N-Acetyl-L-2-amino-6-oxopimelate in the cytosol. L-2,3,4,5-tetrahydrodipicolinate N2-acetyltransferase (EC 2.3.1.89), encoded by YP_004997241.1.
- L-Glutamate + N-Acetyl-L-2-amino-6-oxopimelate <=> 2-Oxoglutarate + N6-Acetyl-LL-2,6-diaminoheptanedioate in the cytosol. E N-acetyl-L,L-diaminopimelate aminotransferase (EC 2.6.1.-), encoded by YP_004995684.1.
- H2O + N6-Acetyl-LL-2,6-diaminoheptanedioate <=> LL-2,6-Diaminoheptanedioate + Acetate in the cytosol. N-acetyl-L,L-diaminopimelate deacetylase (EC 3.5.1.47), no gene assigned.

Genes: YP_004995684.1, YP_004997241.1